Metabolic pathways - Mycobacterium basiliense (part 8 of 9)
KEGG pathway mbai01100
Organism: Mycobacterium basiliense (Prokaryotes > Bacteria > Actinomycetota > Mycobacterium)
Derived from the reference map by orthology, which does not show that the pathway is active here.

Further reactions:
  Sucrose <=> D-Glucose + D-Fructose. Sucrose + H2O <=> D-Fructose + D-Glucose (R00801, EC 3.2.1.20). Catalysed by alpha-glucosidase: malL (MB901379_03383).
  alpha,alpha-Trehalose <=> D-Glucose. alpha,alpha-Trehalose + H2O <=> 2 D-Glucose (R00010, EC 3.2.1.28). Catalysed by alpha,alpha-trehalase: MB901379_02085; alpha,alpha-trehalase: MB901379_01460, MB901379_03303.
  UDP-glucose <=> alpha,alpha'-Trehalose 6-phosphate. UDP-glucose + alpha-D-Glucose 6-phosphate <=> UDP + alpha,alpha'-Trehalose 6-phosphate (R02737, EC 2.4.1.15). Catalysed by trehalose 6-phosphate synthase: otsA (MB901379_04370).
  alpha,alpha'-Trehalose 6-phosphate <=> alpha,alpha-Trehalose. alpha,alpha'-Trehalose 6-phosphate + H2O <=> alpha,alpha-Trehalose + Orthophosphate (R02778, EC 3.1.3.12). Catalysed by trehalose 6-phosphate phosphatase: otsB (MB901379_01022).
  Cellobiose <=> D-Glucose. Cellobiose + H2O <=> 2 D-Glucose (R00306, EC 3.2.1.21). Catalysed by beta-glucosidase: bglB.
  Cellulose <=> Cellodextrin. Cellulose + H2O <=> Cellulose + Cellodextrin (R11307, EC 3.2.1.4). Catalysed by endoglucanase: cenA (MB901379_00093).
  Cellodextrin <=> Cellobiose. Cellodextrin + (n-2) H2O <=> (n-2) D-Glucose + Cellobiose (R02887, EC 3.2.1.21). Catalysed by beta-glucosidase: bglB.
  Cellodextrin <=> Cellobiose (R11308, EC 3.2.1.4). Catalysed by endoglucanase: cenA.
  beta-D-Glucoside <=> D-Glucose. beta-D-Glucoside + H2O <=> D-Glucose + ROH (R03527, EC 3.2.1.21). Catalysed by beta-glucosidase: bglB.
  D-Glucuronolactone <=> D-Glucarate. D-Glucuronolactone + NAD+ + 2 H2O <=> D-Glucarate + NADH + H+ (R02957, EC 1.2.1.3). Catalysed by aldehyde dehydrogenase (NAD+): calB, geoB_1, geoB_2, gbsA, MB901379_03779, ald_2, MB901379_04314.
  O-Succinyl-L-homoserine <=> 2-Oxobutanoate. O-Succinyl-L-homoserine + H2O <=> 2-Oxobutanoate + Succinate + Ammonia (R00999, EC 2.5.1.48). Catalysed by cystathionine gamma-synthase: metB.
  O-Succinyl-L-homoserine <=> L-Homocysteine. O-Succinyl-L-homoserine + Hydrogen sulfide <=> L-Homocysteine + Succinate (R01288, EC 2.5.1.48, 2.5.1.-). Catalysed by cystathionine gamma-synthase: metB; O-succinylhomoserine sulfhydrylase: metZ (MB901379_00572).
  Indole-3-acetaldehyde <=> Indole-3-acetate. Indole-3-acetaldehyde + NAD+ + H2O <=> Indole-3-acetate + NADH + H+ (R02678, EC 1.2.1.3). Catalysed by aldehyde dehydrogenase (NAD+): calB, geoB_1, geoB_2, gbsA, MB901379_03779, ald_2, MB901379_04314.
  (Indol-3-yl)acetamide <=> Indole-3-acetate. (Indol-3-yl)acetamide + H2O <=> Indole-3-acetate + Ammonia (R03096, EC 3.5.1.4). Catalysed by amidase: nylA_1, gatA_3, gatA_4, nylA_2, amdA, nylA_3.
  3-Hydroxyanthranilate <=> Cinnavalininate. 2 3-Hydroxyanthranilate + 4 Oxygen <=> Cinnavalininate + 2 Superoxide + 2 Hydrogen peroxide + 2 H+ (R02670, EC 1.11.1.21, 1.11.1.6). Catalysed by catalase: katE (MB901379_00256), katA (MB901379_04628); catalase-peroxidase: katG2.
  Nicotinate D-ribonucleotide <=> Nicotinate. Nicotinate D-ribonucleotide + Diphosphate + ADP + Orthophosphate <=> Nicotinate + 5-Phospho-alpha-D-ribose 1-diphosphate + ATP + H2O + H+ (R01724, EC 6.3.4.21). Catalysed by nicotinate phosphoribosyltransferase: pncB2 (MB901379_03532).
  Nicotinate <=> Nicotinamide. Nicotinamide + H2O <=> Nicotinate + Ammonia (R01268, EC 3.5.1.19). Catalysed by nicotinamidase/pyrazinamidase: MB901379_02799.
  Nicotinate D-ribonucleotide <=> Deamino-NAD+. Deamino-NAD+ + H2O <=> AMP + Nicotinate D-ribonucleotide (R03004, EC 3.6.1.22, 3.6.1.9). Catalysed by NAD+ diphosphatase: nudC (MB901379_01244); nucleoside triphosphate diphosphatase: mazG_1, mazG_2.
  Nicotinate D-ribonucleoside <=> Nicotinate. Nicotinate D-ribonucleoside + Orthophosphate <=> Nicotinate + alpha-D-Ribose 1-phosphate + H+ (R02295, EC 2.4.2.1). Catalysed by purine-nucleoside phosphorylase: punA.
  NAD+ <=> NADP+. ATP + NAD+ <=> ADP + NADP+ (R00104, EC 2.7.1.23). Catalysed by NAD+ kinase: ppnK (MB901379_02326).
  NAD+ <=> NADP+. NADPH + NAD+ <=> NADP+ + NADH (R00112, EC 1.6.1.1). Catalysed by NAD(P) transhydrogenase: sthA (MB901379_01822).
  NAD+ <=> Nicotinamide. NAD+ + Histone N6-acetyl-L-lysine + H2O <=> Nicotinamide + Histone-L-lysine + O-Acetyl-ADP-ribose + H+ (R10633, EC 2.3.1.286). Catalysed by NAD-dependent protein deacetylase/lipoamidase: cobB_3 (MB901379_03753).
  NAD+ <=> Nicotinamide. NAD+ + Protein N6-acetyl-L-lysine + H2O <=> Nicotinamide + Protein lysine + O-Acetyl-ADP-ribose + H+ (R10634, EC 2.3.1.286). Catalysed by NAD-dependent protein deacetylase/lipoamidase: cobB_3.
  NAD+ <=> NADP+. NADPH + NAD+ + H+ <=> NADP+ + NADH + H+ (R13176, EC 7.1.1.1). Catalysed by proton-translocating NAD(P)+ transhydrogenase subunit alpha: pntAA (MB901379_00290), pntA (MB901379_00291); proton-translocating NAD(P)+ transhydrogenase subunit beta: pntB (MB901379_00292).
  dGDP <=> dGTP. dGTP + Pyruvate <=> dGDP + Phosphoenolpyruvate (R01858, EC 2.7.1.40). Catalysed by pyruvate kinase: pyk.
  dGDP <=> dGMP. ATP + dGMP <=> ADP + dGDP (R02090, EC 2.7.4.8). Catalysed by guanylate kinase: gmk.
  dCDP <=> dCMP. ATP + dCMP <=> ADP + dCDP (R01665, EC 2.7.4.25). Catalysed by CMP/dCMP kinase: cmk.
  Links Enzyme N6-(lipoyl)lysine + 4-Methyl-2-oxopentanoate and [Dihydrolipoyllysine-residue (2-methylpropanoyl)transferase] S-(3-methylbutanoyl)dihydrolipoyllysine. 4-Methyl-2-oxopentanoate + Enzyme N6-(lipoyl)lysine <=> [Dihydrolipoyllysine-residue (2-methylpropanoyl)transferase] S-(3-methylbutanoyl)dihydrolipoyllysine + CO2 (R01702, EC 1.2.4.4). Catalysed by 2-oxoisovalerate dehydrogenase E1 component subunit alpha: bkdA; 2-oxoisovalerate dehydrogenase E1 component subunit beta: bkdB.
  L-Alanine <=> Pyruvate. L-Alanine + NAD+ + H2O <=> Pyruvate + Ammonia + NADH + H+ (R00396, EC 1.4.1.1). Catalysed by alanine dehydrogenase: ald_1 (MB901379_01749).
  L-Alanine <=> D-Alanine (R00401, EC 5.1.1.1). Catalysed by alanine racemase: alr (MB901379_00984).
  Formyl-CoA <=> Oxalyl-CoA. Oxalyl-CoA <=> Formyl-CoA + CO2 (R01908, EC 4.1.1.8). Catalysed by oxalyl-CoA decarboxylase: oxc (MB901379_00237).
  L-Citrulline <=> L-Arginine. L-Arginine + H2O <=> L-Citrulline + Ammonia (R00552, EC 3.5.3.6). Catalysed by arginine deiminase: arcA (MB901379_03940).
  4-Guanidinobutanamide <=> 4-Guanidinobutanoate. 4-Guanidinobutanamide + H2O <=> 4-Guanidinobutanoate + Ammonia (R03180, EC 3.5.1.4). Catalysed by amidase: nylA_1, gatA_3, gatA_4, nylA_2, amdA, nylA_3.
  D-Arginine <=> 5-Guanidino-2-oxopentanoate. D-Arginine + H2O + Oxygen <=> 5-Guanidino-2-oxopentanoate + Ammonia + Hydrogen peroxide (R02923, EC 1.4.3.3). Catalysed by D-amino-acid oxidase: MB901379_02306, MB901379_02594.
  Indole <=> L-Tryptophan. L-Serine + Indole <=> L-Tryptophan + H2O (R00674, EC 4.2.1.20). Catalysed by tryptophan synthase alpha chain: trpA; tryptophan synthase beta chain: trpB.
  Pyridoxal phosphate <=> Pyridoxamine phosphate. Pyridoxamine phosphate + H2O + Oxygen <=> Pyridoxal phosphate + Ammonia + Hydrogen peroxide (R00277, EC 1.4.3.5). Catalysed by pyridoxamine 5'-phosphate oxidase: pdxH.
  D-Gluconic acid <=> 6-Phospho-D-gluconate. ATP + D-Gluconic acid <=> ADP + 6-Phospho-D-gluconate (R01737, EC 2.7.1.12). Catalysed by gluconokinase: gntK (MB901379_02801).
  O-Phospho-L-serine <=> L-Cysteine. O-Phospho-L-serine + Hydrogen sulfide <=> L-Cysteine + Orthophosphate (R07274, EC 2.5.1.47). Catalysed by cysteine synthase: cysK1, sbnA_2.
  O-Phospho-L-serine <=> S-Sulfo-L-cysteine. O-Phospho-L-serine + Thiosulfate <=> S-Sulfo-L-cysteine + Orthophosphate (R12092, EC 2.8.5.1). Catalysed by S-sulfo-L-cysteine synthase (3-phospho-L-serine-dependent): sbnA_1 (MB901379_04178).
  Tryptamine <=> Indole-3-acetaldehyde. Tryptamine + H2O + Oxygen <=> Indole-3-acetaldehyde + Ammonia + Hydrogen peroxide (R02173, EC 1.4.3.4). Catalysed by monoamine oxidase: puo_1, puo_2, puo_3.
  Androstenedione <=> Androsta-1,4-diene-3,17-dione. Androstenedione + Acceptor <=> Androsta-1,4-diene-3,17-dione + Reduced acceptor (R09884, EC 1.3.99.4). Catalysed by 3-oxosteroid 1-dehydrogenase: kstD_1 (MB901379_04185), kstD_3 (MB901379_04416).
  Androsta-1,4-diene-3,17-dione <=> 9alpha-Hydroxyandrosta-1,4-diene-3,17-dione. Androsta-1,4-diene-3,17-dione + 2 Reduced ferredoxin + 2 H+ + Oxygen <=> 9alpha-Hydroxyandrosta-1,4-diene-3,17-dione + 2 Oxidized ferredoxin + H2O (R09860, EC 1.14.15.30). Catalysed by 3-ketosteroid 9alpha-monooxygenase subunit A: kshA_1 (MB901379_01756), kshA_3 (MB901379_04408); 3-ketosteroid 9alpha-monooxygenase subunit B: hmp_2 (MB901379_04455).
  3-Hydroxy-9,10-secoandrosta-1,3,5(10)-triene-9,17-dione <=> 3,4-Dihydroxy-9,10-secoandrosta-1,3,5(10)-triene-9,17-dione. 3-Hydroxy-9,10-secoandrosta-1,3,5(10)-triene-9,17-dione + Reduced FMN + Oxygen <=> 3,4-Dihydroxy-9,10-secoandrosta-1,3,5(10)-triene-9,17-dione + FMN + H2O (R09819, EC 1.14.14.12). Catalysed by 3-hydroxy-9,10-secoandrosta-1,3,5(10)-triene-9,17-dione monooxygenase: hsaA_2 (MB901379_03069), hsaA_4 (MB901379_04454); 3-hydroxy-9,10-secoandrosta-1,3,5(10)-triene-9,17-dione monooxygenase reductase component: hsaB_3 (MB901379_04451).
  3,4-Dihydroxy-9,10-secoandrosta-1,3,5(10)-triene-9,17-dione <=> 3-Hydroxy-5,9,17-trioxo-4,5:9,10-disecoandrosta-1(10),2-dien-4-oate. 3,4-Dihydroxy-9,10-secoandrosta-1,3,5(10)-triene-9,17-dione + Oxygen <=> 3-Hydroxy-5,9,17-trioxo-4,5:9,10-disecoandrosta-1(10),2-dien-4-oate (R04597, EC 1.13.11.25). Catalysed by 3,4-dihydroxy-9,10-secoandrosta-1,3,5(10)-triene-9,17-dione 4,5-dioxygenase: hsaC (MB901379_04452).
  3-Hydroxy-5,9,17-trioxo-4,5:9,10-disecoandrosta-1(10),2-dien-4-oate <=> 3-[(3aS,4S,7aS)-7a-Methyl-1,5-dioxo-octahydro-1H-inden-4-yl]propanoate. 3-Hydroxy-5,9,17-trioxo-4,5:9,10-disecoandrosta-1(10),2-dien-4-oate + H2O <=> 3-[(3aS,4S,7aS)-7a-Methyl-1,5-dioxo-octahydro-1H-inden-4-yl]propanoate + (2Z,4Z)-2-Hydroxyhexa-2,4-dienoate (R09883, EC 3.7.1.17). Catalysed by 4,5:9,10-diseco-3-hydroxy-5,9,17-trioxoandrosta-1(10),2-diene-4-oate hydrolase: hsaD_3 (MB901379_04453).
  3-[(3aS,4S,7aS)-7a-Methyl-1,5-dioxo-octahydro-1H-inden-4-yl]propanoate <=> 3-[(3aS,4S,7aS)-7a-Methyl-1,5-dioxo-octahydro-1H-inden-4-yl]propanoyl-CoA. ATP + 3-[(3aS,4S,7aS)-7a-Methyl-1,5-dioxo-octahydro-1H-inden-4-yl]propanoate + CoA <=> AMP + Diphosphate + 3-[(3aS,4S,7aS)-7a-Methyl-1,5-dioxo-octahydro-1H-inden-4-yl]propanoyl-CoA (R10769, EC 6.2.1.41). Catalysed by HIP---CoA ligase: lcfB_14 (MB901379_04092), lcfB_16 (MB901379_04440).
  Thymine <=> Thymidine. Thymidine + Orthophosphate <=> Thymine + 2-Deoxy-D-ribose 1-phosphate (R01570, EC 2.4.2.4). Catalysed by thymidine phosphorylase: deoA (MB901379_01091).
  dTTP <=> dTMP. dTTP + H2O <=> dTMP + Diphosphate (R11323, EC 3.6.1.9, 3.6.1.-). Catalysed by nucleoside triphosphate diphosphatase: mazG_1, mazG_2; nucleoside triphosphate pyrophosphatase: yceF.
  7,8-Diaminononanoate <=> 8-Amino-7-(carboxyamino)nonanoate. 7,8-Diaminononanoate + CO2 <=> 8-Amino-7-(carboxyamino)nonanoate (R12933, EC 6.3.3.3). Catalysed by dethiobiotin synthetase: bioD.
  Pimeloyl-CoA <=> 6-Carboxyhex-2-enoyl-CoA. Pimeloyl-CoA + NAD+ <=> 6-Carboxyhex-2-enoyl-CoA + NADH + H+ (R05311, EC 1.3.1.62). Catalysed by pimeloyl-CoA dehydrogenase large subunit: mmgC_13 (MB901379_03318); pimeloyl-CoA dehydrogenase small subunit: acdA_8 (MB901379_03319).
  3-Hydroxypimeloyl-CoA <=> 3-Oxopimeloyl-CoA. 3-Hydroxypimeloyl-CoA + NAD+ <=> 3-Oxopimeloyl-CoA + NADH + H+ (R05305, EC 1.1.1.35). Catalysed by 3-hydroxyacyl-CoA dehydrogenase / enoyl-CoA hydratase / 3-hydroxybutyryl-CoA epimerase: fadJ.
  3-Oxopimeloyl-CoA <=> Glutaryl-CoA. 3-Oxopimeloyl-CoA + CoA <=> Glutaryl-CoA + Acetyl-CoA (R05586, EC 2.3.1.16). Catalysed by acetyl-CoA acyltransferase: fadA_7, fadA_8, thlA_1, fadA_1, pcaF, fadA_2, fadA_5, fadA_6.
  Biotin <=> Biotinyl-5'-AMP. ATP + Biotin <=> Diphosphate + Biotinyl-5'-AMP (R01074, EC 6.3.4.15). Catalysed by BirA family transcriptional regulator, biotin operon repressor / biotin---[acetyl-CoA-carboxylase] ligase: birA (MB901379_01153).
  Biotinyl-5'-AMP <=> Holo-[carboxylase]. Biotinyl-5'-AMP + Apo-[carboxylase] <=> AMP + Holo-[carboxylase] (R05145, EC 6.3.4.15). Catalysed by BirA family transcriptional regulator, biotin operon repressor / biotin---[acetyl-CoA-carboxylase] ligase: birA.
  Urea <=> HCO3-. Urea + 2 H2O <=> HCO3- + 2 Ammonia (R13420, EC 3.5.1.5). Catalysed by urease subunit alpha: ureC (MB901379_02520); urease subunit beta: ureB (MB901379_02519); urease subunit gamma: ureA (MB901379_02518).
  HCO3- <=> CO2. HCO3- + H+ <=> CO2 + H2O (R10092, EC 4.2.1.1). Catalysed by carbonic anhydrase: dauA (MB901379_01159), mtcA1 (MB901379_03610), mtcA2 (MB901379_04478).
  ADP-glucose <=> alpha-Maltose 1-phosphate. ADP-glucose + D-Glucose 1-phosphate <=> ADP + alpha-Maltose 1-phosphate (R11530, EC 2.4.1.342). Catalysed by alpha-maltose-1-phosphate synthase: glgA (MB901379_03688).
  alpha-Maltose 1-phosphate <=> Amylose. alpha-Maltose 1-phosphate + Amylose(n) <=> Orthophosphate + Amylose(n+2) (R09994, EC 2.4.99.16). Catalysed by starch synthase (maltosyl-transferring): glgE (MB901379_03535).
  Starch <=> Dextrin. Starch <=> Dextrin + Maltose (R02112, EC 3.2.1.1, 3.2.1.133). Catalysed by cyclomaltodextrinase / maltogenic alpha-amylase / neopullulanase: nplT (MB901379_02549); maltose alpha-D-glucosyltransferase / alpha-amylase: treS (MB901379_00244).
  Cyclomaltodextrin <=> Maltodextrin. Cyclomaltodextrin + H2O <=> Maltodextrin (R03122, EC 3.2.1.54). Catalysed by cyclomaltodextrinase / maltogenic alpha-amylase / neopullulanase: nplT.
  Maltodextrin <=> Maltose. Maltodextrin + H2O <=> Maltose (R11262, EC 3.2.1.1, 3.2.1.133). Catalysed by cyclomaltodextrinase / maltogenic alpha-amylase / neopullulanase: nplT; maltose alpha-D-glucosyltransferase / alpha-amylase: treS.
  Maltose <=> D-Glucose. Maltose + H2O <=> 2 D-Glucose (R00028, EC 3.2.1.20). Catalysed by alpha-glucosidase: malL.
  Maltose <=> alpha,alpha-Trehalose (R01557, EC 5.4.99.16). Catalysed by maltose alpha-D-glucosyltransferase / alpha-amylase: treS.
  Maltose <=> D-Glucose. Amylose + n D-Glucose <=> n Maltose (R05196, EC 2.4.1.25). Catalysed by 4-alpha-glucanotransferase: malQ.
  Maltose <=> alpha-Maltose 1-phosphate. ATP + Maltose <=> ADP + alpha-Maltose 1-phosphate (R09945, EC 2.7.1.175). Catalysed by maltokinase: mak (MB901379_00245).
  4a-Hydroxytetrahydrobiopterin <=> Dihydrobiopterin. 4a-Hydroxytetrahydrobiopterin <=> Dihydrobiopterin + H2O (R04734, EC 4.2.1.96). Catalysed by 4a-hydroxytetrahydrobiopterin dehydratase: phhB_1 (MB901379_00083), MB901379_03742, phhB_2 (MB901379_04344).
  Tetrahydrobiopterin <=> 7,8-Dihydrobiopterin. Tetrahydrobiopterin + NADP+ <=> 7,8-Dihydrobiopterin + NADPH + H+ (R11765, EC 1.5.1.3). Catalysed by dihydrofolate reductase: folA.
  Naringenin <=> Naringenin 7-O-beta-D-glucoside. Naringenin 7-O-beta-D-glucoside + H2O <=> Naringenin + beta-D-Glucose (R13081, EC 3.2.1.21). Catalysed by beta-glucosidase: bglB.
  Tyramine <=> 4-Hydroxyphenylacetaldehyde. Tyramine + H2O + Oxygen <=> 4-Hydroxyphenylacetaldehyde + Ammonia + Hydrogen peroxide (R02382, EC 1.4.3.21, 1.4.3.4). Catalysed by monoamine oxidase: puo_1, puo_2, puo_3; primary-amine oxidase: maoII.
  Trehalose dimycolate <=> Mycolic acid. Trehalose dimycolate + H2O <=> Mycolic acid + Trehalose monomycolate (R13279). Catalysed by trehalose dimycolate hydrolase: MB901379_00960.
  1,3-Diaminopropane <=> 3-Aminopropanal. 1,3-Diaminopropane + Oxygen + H2O <=> 3-Aminopropanal + Ammonia + Hydrogen peroxide (R03139, EC 1.4.3.21). Catalysed by primary-amine oxidase: maoII.
  (S)-4-Hydroxymandelonitrile <=> Dhurrin. Dhurrin + H2O <=> (S)-4-Hydroxymandelonitrile + beta-D-Glucose (R10035, EC 3.2.1.21). Catalysed by beta-glucosidase: bglB.
  Sphinganine <=> Dihydroceramide. Dihydroceramide + H2O <=> Fatty acid + Sphinganine (R06518, EC 3.5.1.23). Catalysed by neutral ceramidase: MB901379_00854.
  Phytosphingosine <=> Phytoceramide. Phytoceramide + H2O <=> Fatty acid + Phytosphingosine (R06528, EC 3.5.1.23). Catalysed by neutral ceramidase: MB901379_00854.
  Reduced FMN <=> Dimethylbenzimidazole. Reduced FMN + Oxygen <=> Dimethylbenzimidazole + D-Erythrose 4-phosphate + H2O (R09083, EC 1.13.11.79). Catalysed by 5,6-dimethylbenzimidazole synthase: MB901379_00464.
  S-(Hydroxymethyl)glutathione <=> S-Formylglutathione. S-(Hydroxymethyl)glutathione + NAD+ <=> S-Formylglutathione + NADH + H+ (R06983, EC 1.1.1.284). Catalysed by S-(hydroxymethyl)glutathione dehydrogenase / alcohol dehydrogenase: adhD_3.
  Molybdoenzyme molybdenum cofactor <=> Guanylyl molybdenum cofactor. Molybdoenzyme molybdenum cofactor + GTP <=> Guanylyl molybdenum cofactor + Diphosphate (R11581, EC 2.7.7.77). Catalysed by molybdenum cofactor guanylyltransferase: mobA (MB901379_03360).
  Molybdoenzyme molybdenum cofactor <=> Cytidylyl molybdenum cofactor. Molybdoenzyme molybdenum cofactor + CTP <=> Cytidylyl molybdenum cofactor + Diphosphate (R11582, EC 2.7.7.76). Catalysed by molybdenum cofactor cytidylyltransferase: MB901379_00526.
  Sarcosine <=> Betaine. 2 S-Adenosyl-L-methionine + Sarcosine <=> 2 S-Adenosyl-L-homocysteine + Betaine (R10061, EC 2.1.1.157). Catalysed by glycine/sarcosine/dimethylglycine N-methyltransferase: MB901379_00735.
  Dopamine <=> 3,4-Dihydroxyphenylacetaldehyde. Dopamine + H2O + Oxygen <=> 3,4-Dihydroxyphenylacetaldehyde + Ammonia + Hydrogen peroxide (R04300, EC 1.4.3.21, 1.4.3.4). Catalysed by monoamine oxidase: puo_1, puo_2, puo_3; primary-amine oxidase: maoII.
  Dopamine <=> 3-Methoxytyramine. S-Adenosyl-L-methionine + Dopamine <=> S-Adenosyl-L-homocysteine + 3-Methoxytyramine (R04301, EC 2.1.1.6). Catalysed by catechol O-methyltransferase: MB901379_02333.
  3-Methoxytyramine <=> 3-Methoxy-4-hydroxyphenylacetaldehyde. 3-Methoxytyramine + H2O + Oxygen <=> 3-Methoxy-4-hydroxyphenylacetaldehyde + Hydrogen peroxide + Ammonia (R04890, EC 1.4.3.4). Catalysed by monoamine oxidase: puo_1, puo_2, puo_3.
  Homovanillate <=> 3,4-Dihydroxyphenylacetate. S-Adenosyl-L-methionine + 3,4-Dihydroxyphenylacetate <=> S-Adenosyl-L-homocysteine + Homovanillate (R03304, EC 2.1.1.6). Catalysed by catechol O-methyltransferase: MB901379_02333.
  5-Oxoproline <=> L-Glutamate. ATP + 5-Oxoproline + 2 H2O <=> ADP + Orthophosphate + L-Glutamate (R00251, EC 3.5.2.9). Catalysed by 5-oxoprolinase (ATP-hydrolysing) subunit A: MB901379_04466.
  Propanoate <=> Propanoyl-CoA. ATP + Propanoate + CoA <=> AMP + Diphosphate + Propanoyl-CoA (R00925, EC 6.2.1.1). Catalysed by acetyl-CoA synthetase: acsA.
  Propanoate <=> Propanoyl phosphate. ATP + Propanoate <=> ADP + Propanoyl phosphate (R01353, EC 2.7.2.1). Catalysed by acetate kinase: ackA.
  D-Tagatose 6-phosphate <=> D-Tagatose 1,6-bisphosphate. D-Tagatose 6-phosphate + ATP <=> D-Tagatose 1,6-bisphosphate + ADP (R03236, EC 2.7.1.11). Catalysed by ATP-dependent phosphofructokinase / diphosphate-dependent phosphofructokinase: pfkA, pfp.
  myo-Inositol 4-phosphate <=> myo-Inositol. myo-Inositol 4-phosphate + H2O <=> myo-Inositol + Orthophosphate (R01186, EC 3.1.3.25). Catalysed by myo-inositol-1(or 4)-monophosphatase: suhB, impA.
  4-Aminobutyraldehyde <=> 4-Aminobutanoate. 4-Aminobutyraldehyde + NADP+ + H2O <=> 4-Aminobutanoate + NADPH + H+ (R01986, EC 1.2.1.3). Catalysed by aldehyde dehydrogenase (NAD+): calB, geoB_1, geoB_2, gbsA, MB901379_03779, ald_2, MB901379_04314.
  4-Aminobutyraldehyde <=> 4-Aminobutanoate. 4-Aminobutyraldehyde + NAD+ + H2O <=> 4-Aminobutanoate + NADH + H+ (R02549, EC 1.2.1.3). Catalysed by aldehyde dehydrogenase (NAD+): calB, geoB_1, geoB_2, gbsA, MB901379_03779, ald_2, MB901379_04314.
  N-Methylputrescine <=> 1-Methylpyrrolinium. N-Methylputrescine + Oxygen + H+ <=> 1-Methylpyrrolinium + Hydrogen peroxide + Ammonia (R04027, EC 1.4.3.21). Catalysed by primary-amine oxidase: maoII.
  Spermidine <=> Putrescine. Spermidine + Oxygen + H2O <=> Putrescine + 3-Aminopropanal + Hydrogen peroxide (R09077, EC 1.5.3.17). Catalysed by polyamine oxidase: pao.
  L-Noradrenaline <=> 3,4-Dihydroxymandelaldehyde. L-Noradrenaline + H2O + Oxygen <=> 3,4-Dihydroxymandelaldehyde + Ammonia + Hydrogen peroxide (R02532, EC 1.4.3.4). Catalysed by monoamine oxidase: puo_1, puo_2, puo_3.
  3,4-Dihydroxymandelaldehyde <=> L-Adrenaline. L-Adrenaline + H2O + Oxygen <=> 3,4-Dihydroxymandelaldehyde + Methylamine + Hydrogen peroxide (R02919, EC 1.4.3.4). Catalysed by monoamine oxidase: puo_1, puo_2, puo_3.
  L-Adrenaline <=> L-Metanephrine. S-Adenosyl-L-methionine + L-Adrenaline <=> S-Adenosyl-L-homocysteine + L-Metanephrine (R02920, EC 2.1.1.6). Catalysed by catechol O-methyltransferase: MB901379_02333.
  L-Metanephrine <=> 3-Methoxy-4-hydroxyphenylglycolaldehyde. L-Metanephrine + H2O + Oxygen <=> 3-Methoxy-4-hydroxyphenylglycolaldehyde + Hydrogen peroxide + Methylamine (R04894, EC 1.4.3.4). Catalysed by monoamine oxidase: puo_1, puo_2, puo_3.
  3,4-Dihydroxymandelaldehyde <=> 3,4-Dihydroxyphenylethyleneglycol. 3,4-Dihydroxyphenylethyleneglycol + NAD+ <=> 3,4-Dihydroxymandelaldehyde + NADH + H+ (R04880, EC 1.1.1.1). Catalysed by S-(hydroxymethyl)glutathione dehydrogenase / alcohol dehydrogenase: adhD_3; alcohol dehydrogenase, propanol-preferring: adh_2.
  3,4-Dihydroxyphenylethyleneglycol <=> 3-Methoxy-4-hydroxyphenylethyleneglycol. S-Adenosyl-L-methionine + 3,4-Dihydroxyphenylethyleneglycol <=> S-Adenosyl-L-homocysteine + 3-Methoxy-4-hydroxyphenylethyleneglycol (R04881, EC 2.1.1.6). Catalysed by catechol O-methyltransferase: MB901379_02333.
  3,4-Dihydroxymandelate <=> 3-Methoxy-4-hydroxymandelate. S-Adenosyl-L-methionine + 3,4-Dihydroxymandelate <=> S-Adenosyl-L-homocysteine + 3-Methoxy-4-hydroxymandelate (R04887, EC 2.1.1.6). Catalysed by catechol O-methyltransferase: MB901379_02333.
  L-Noradrenaline <=> L-Normetanephrine. S-Adenosyl-L-methionine + L-Noradrenaline <=> S-Adenosyl-L-homocysteine + L-Normetanephrine (R02534, EC 2.1.1.6). Catalysed by catechol O-methyltransferase: MB901379_02333.
  L-Normetanephrine <=> 3-Methoxy-4-hydroxyphenylglycolaldehyde. L-Normetanephrine + H2O + Oxygen <=> 3-Methoxy-4-hydroxyphenylglycolaldehyde + Ammonia + Hydrogen peroxide (R04893, EC 1.4.3.4). Catalysed by monoamine oxidase: puo_1, puo_2, puo_3.
  L-Glutamate 5-semialdehyde <=> L-Glutamate. L-Glutamate 5-semialdehyde + NAD+ + H2O <=> L-Glutamate + NADH + H+ (R00245, EC 1.2.1.88). Catalysed by 1-pyrroline-5-carboxylate dehydrogenase: rocA1.
  3'-Phosphoadenylyl sulfate <=> Adenylyl sulfate. 3'-Phosphoadenylyl sulfate + H2O <=> Adenylyl sulfate + Orthophosphate (R00508, EC 3.1.3.7). Catalysed by 3'(2'), 5'-bisphosphate nucleotidase: cysQ_1 (MB901379_02882), cysQ_2 (MB901379_03091); bifunctional oligoribonuclease and PAP phosphatase NrnA: nrnA (MB901379_01720).
  UDP-L-arabinose <=> UDP-L-arabinofuranose (R09009, EC 5.4.99.9). Catalysed by UDP-galactopyranose mutase: glf.
  sn-Glycerol 3-phosphate <=> Glycerol. sn-Glycerol 3-phosphate + H2O <=> Glycerol + Orthophosphate (R00841, EC 3.1.3.21). Catalysed by glycerol-1-phosphatase: yutF (MB901379_02323).
  sn-Glycerol 3-phosphate <=> Glycerone phosphate. sn-Glycerol 3-phosphate + NAD+ <=> Glycerone phosphate + NADH + H+ (R00842, EC 1.1.1.94). Catalysed by glycerol-3-phosphate dehydrogenase (NAD(P)+): gpsA_1 (MB901379_00784), gpsA_2 (MB901379_01545).
  sn-Glycerol 3-phosphate <=> Glycerone phosphate. sn-Glycerol 3-phosphate + NADP+ <=> Glycerone phosphate + NADPH + H+ (R00844, EC 1.1.1.94). Catalysed by glycerol-3-phosphate dehydrogenase (NAD(P)+): gpsA_1, gpsA_2.
  sn-Glycerol 3-phosphate <=> Glycerol. ATP + Glycerol <=> ADP + sn-Glycerol 3-phosphate (R00847, EC 2.7.1.30). Catalysed by glycerol kinase: glpK (MB901379_04618).
  sn-Glycerol 3-phosphate <=> Glycerone phosphate. sn-Glycerol 3-phosphate + FAD <=> Glycerone phosphate + FADH2 (R00848, EC 1.1.5.3). Catalysed by glycerol-3-phosphate dehydrogenase: glpD_1 (MB901379_01110), glpD_2 (MB901379_03014).
  Acylglycerone phosphate <=> O-Alkylglycerone phosphate. Acylglycerone phosphate + Long-chain alcohol <=> O-Alkylglycerone phosphate + Long-chain acid anion (R04311, EC 2.5.1.26). Catalysed by alkyldihydroxyacetonephosphate synthase: MB901379_01348, MB901379_03016.
  1,2-Diacyl-sn-glycerol <=> Phosphatidate. ATP + 1,2-Diacyl-sn-glycerol <=> ADP + Phosphatidate (R02240, EC 2.7.1.107). Catalysed by diacylglycerol kinase (ATP): dagK (MB901379_03017).
  N-Acetyl-D-glucosamine 6-phosphate <=> D-Glucosamine 6-phosphate. N-Acetyl-D-glucosamine 6-phosphate + H2O <=> D-Glucosamine 6-phosphate + Acetate (R02059, EC 3.5.1.25). Catalysed by N-acetylglucosamine-6-phosphate deacetylase: nagA (MB901379_01051).
  cis-4-Hydroxy-D-proline <=> 1-Pyrroline-4-hydroxy-2-carboxylate. cis-4-Hydroxy-D-proline + Oxygen <=> 1-Pyrroline-4-hydroxy-2-carboxylate + Hydrogen peroxide (R04221, EC 1.4.3.3). Catalysed by D-amino-acid oxidase: MB901379_02306, MB901379_02594.
  Ethanolamine <=> Acetaldehyde. Ethanolamine <=> Acetaldehyde + Ammonia (R00749, EC 4.3.1.7). Catalysed by ethanolamine ammonia-lyase large subunit: eutB (MB901379_00556); ethanolamine ammonia-lyase small subunit: eutC (MB901379_00555).
  CDP-diacylglycerol <=> Phosphatidylglycerophosphate. CDP-diacylglycerol + sn-Glycerol 3-phosphate <=> CMP + Phosphatidylglycerophosphate (R01801, EC 2.7.8.5). Catalysed by CDP-diacylglycerol---glycerol-3-phosphate 3-phosphatidyltransferase: pgsA2 (MB901379_01789), pgsA1 (MB901379_01927).
  CDP-diacylglycerol + Phosphatidylglycerol <=> Cardiolipin. Phosphatidylglycerol + CDP-diacylglycerol <=> Cardiolipin + CMP (R02030, EC 2.7.8.41). Catalysed by cardiolipin synthase (CMP-forming): pgsA (MB901379_02496).
  D-Glucose 6-phosphate <=> D-Glucose. ATP + D-Glucose <=> ADP + D-Glucose 6-phosphate (R00299, EC 2.7.1.2). Catalysed by glucokinase: glkA.
  D-Glucose 6-phosphate <=> D-Fructose 6-phosphate (R00771, EC 5.3.1.9). Catalysed by glucose-6-phosphate isomerase: pgi.
  D-Glucose 6-phosphate <=> 1D-myo-Inositol 3-phosphate (R07324, EC 5.5.1.4). Catalysed by myo-inositol-1-phosphate synthase: ino1_1 (MB901379_00065), ino1_2 (MB901379_02334).
  D-Ornithine <=> 5-Amino-2-oxopentanoic acid. D-Ornithine + H2O + Oxygen <=> 5-Amino-2-oxopentanoic acid + Ammonia + Hydrogen peroxide (R02457, EC 1.4.3.3). Catalysed by D-amino-acid oxidase: MB901379_02306, MB901379_02594.
  Glutathione <=> Cys-Gly. Glutathione + H2O <=> Cys-Gly + L-Glutamate (R00494, EC 3.4.19.13). Catalysed by gamma-glutamyltranspeptidase / glutathione hydrolase: ywrD (MB901379_04308).
  Cys-Gly <=> Glycine + L-Cysteine. Cys-Gly + H2O <=> L-Cysteine + Glycine (R00899, EC 3.4.11.1, 3.4.11.2). Catalysed by leucyl aminopeptidase: pepA (MB901379_02966); aminopeptidase N: pepN_1 (MB901379_03378).
  Glutathione <=> (5-L-Glutamyl)-L-amino acid. Glutathione + L-Amino acid <=> Cys-Gly + (5-L-Glutamyl)-L-amino acid (R01262, EC 2.3.2.2). Catalysed by gamma-glutamyltranspeptidase / glutathione hydrolase: ywrD.
  R-S-Glutathione <=> R-S-Cysteinylglycine. R-S-Glutathione + H2O <=> R-S-Cysteinylglycine + L-Glutamate (R03916, EC 2.3.2.2). Catalysed by gamma-glutamyltranspeptidase / glutathione hydrolase: ywrD.
  R-S-Cysteinylglycine <=> S-Substituted L-cysteine. R-S-Cysteinylglycine + H2O <=> S-Substituted L-cysteine + Glycine (R04951, EC 3.4.11.1, 3.4.11.2). Catalysed by leucyl aminopeptidase: pepA; aminopeptidase N: pepN_1.
  L-Fuculose 1-phosphate <=> Glycerone phosphate. L-Fuculose 1-phosphate <=> Glycerone phosphate + (S)-Lactaldehyde (R02262, EC 4.1.2.17). Catalysed by L-fuculose-phosphate aldolase: fucA.
  Nitroalkane <=> Nitrite. Ethylnitronate + Oxygen + Reduced FMN <=> Acetaldehyde + Nitrite + FMN + H2O (R00025, EC 1.13.12.16). Catalysed by nitronate monooxygenase: MB901379_01748, MB901379_01920, MB901379_02597.
  Peptide <=> L-Proline. Peptide + H2O <=> L-Proline + Peptide (R00135, EC 3.4.11.5). Catalysed by proline iminopeptidase: pip_1 (MB901379_03615), pip_3 (MB901379_04198).
  L-Asparagine <=> L-Aspartate. L-Asparagine + H2O <=> L-Aspartate + Ammonia (R00485, EC 3.5.1.1). Catalysed by L-asparaginase: ansA (MB901379_02195).
  L-Asparagine <=> L-Aspartate. ATP + L-Aspartate + L-Glutamine + H2O <=> AMP + Diphosphate + L-Asparagine + L-Glutamate (R00578, EC 6.3.5.4). Catalysed by asparagine synthase (glutamine-hydrolysing): asnB (MB901379_02952).
  ITP <=> IMP. ITP + H2O <=> IMP + Diphosphate (R00720, EC 3.6.1.66). Catalysed by XTP/dITP diphosphohydrolase: rdgB; XTP/dITP diphosphohydrolase: rdgB, mazG_1, mazG_2.
  ITP <=> IDP. ATP + IDP <=> ADP + ITP (R00722, EC 2.7.4.6). Catalysed by nucleoside-diphosphate kinase: ndkA.
